CP012831 (sDiegoMart/coralme): Tyrosine metabolism
Organism: an organism or community that the file does not name
6 reactions and 5 genes.
The model file names no subsystems; reactions are grouped by the subsystem or pathway that their identifiers have in BiGG, VMH, KEGG or MetaCyc, so a group may be only a fragment of its pathway.

1. Homogentisateoxygen 1 2 oxidoreductase  decyclizing, EC 1.13.11.5
   O2 + Homogentisate → H+ + 4 Maleylacetoacetate  (cytosol)
   Genes: G_PA14_38510

2. Maleylacetoacetate isomerase, EC 5.2.1.2, 5.2.1.4
   4 Maleylacetoacetate → 4 Fumarylacetoacetate  (cytosol)
   Genes: G_PA14_38550

3. Fumarylacetoacetase, EC 3.7.1.2
   H2O + 4 Fumarylacetoacetate → H+ + Acetoacetate + Fumarate  (cytosol)
   Genes: G_PA14_38530

4. 2-hydroxyhepta-2,4-diene-1,7-dioate isomerase, EC 4.1.1.68, 5.3.3.-
   2-Hydroxyhepta-2-4-dienedioate ⇌ 2-Oxohept-3-ene-1,7-dioate  (cytosol)
   Genes: G_PA14_10640

5. 2-oxo-hept-3-ene-1,7-dioate hydratase, EC 4.2.1.-
   H2O + 2-Oxohept-3-ene-1,7-dioate → 2,4-Dihydroxyhept-2-enedioate  (cytosol)
   Genes: G_PA14_10590

6. TYRDH, EC 1.4.3.4, 1.4.3.22, 1.4.9.2, 1.4.3.21, 1.4.99.4
   H2O + O2 + Tyramine ⇌ Hydrogen peroxide + Ammonium + 4-Hydroxyphenylacetaldehyde  (cytosol)